A KEGG organism pathway
Organism: Sesamum indicum (sesame) (Eukaryotes > Plants > Eudicots > Sesame family) (part 4 of 13)
The steps and any description are KEGG's general ones. This genome's genes are matched to them by orthology.

## Reaction sequence 29 (genes listed for only part of it)
1) Campesterol <=> 22alpha-Hydroxy-campesterol. Campesterol + Oxygen + [Reduced NADPH---hemoprotein reductase] <=> 22alpha-Hydroxy-campesterol + [Oxidized NADPH---hemoprotein reductase] + H2O (R07445, EC 1.14.14.178). Catalysed by steroid 22S-hydroxylase: DWF4 (105177981); steroid 22S-hydroxylase: 105176862, CYP724A1 (105179881).
2) 22alpha-Hydroxy-campesterol <=> (22S)-22-Hydroxycampest-4-en-3-one. 22alpha-Hydroxy-campesterol + [Reduced NADPH---hemoprotein reductase] + Oxygen <=> (22S)-22-Hydroxycampest-4-en-3-one + [Oxidized NADPH---hemoprotein reductase] + 2 H2O (R07446, EC 1.14.19.79). Catalysed by 3beta,22alpha-dihydroxysteroid 3-dehydrogenase: CPD (105160880).
3) (22S)-22-Hydroxycampest-4-en-3-one <=> 22alpha-Hydroxy-5alpha-campestan-3-one. (22S)-22-Hydroxycampest-4-en-3-one + NADPH + H+ <=> 22alpha-Hydroxy-5alpha-campestan-3-one + NADP+ (R07447, EC 1.3.1.22). Catalysed by steroid 5-alpha-reductase: DET2 (105174532).
4) 22alpha-Hydroxy-5alpha-campestan-3-one <=> 3-Dehydro-6-deoxoteasterone. 22alpha-Hydroxy-5alpha-campestan-3-one + [Reduced NADPH---hemoprotein reductase] + Oxygen <=> 3-Dehydro-6-deoxoteasterone + [Oxidized NADPH---hemoprotein reductase] + H2O (R07791, EC 1.14.14.147). Catalysed by 3-epi-6-deoxocathasterone 23-monooxygenase: ROT3 (105165748); 3-epi-6-deoxocathasterone 23-monooxygenase: CYP90D1 (105157742).
5) 3-Dehydro-6-deoxoteasterone <=> 6-Deoxotyphasterol. Reaction R07473. No gene is listed for this step.
6) 6-Deoxotyphasterol <=> 6-Deoxocastasterone. 6-Deoxotyphasterol + NADPH + H+ + Oxygen <=> 6-Deoxocastasterone + NADP+ + H2O (R07474, EC 1.14.-.-). Catalysed by typhasterol/6-deoxotyphasterol 2alpha-hydroxylase: 105163106.
7) 6-Deoxocastasterone <=> 6alpha-Hydroxycastasterone. 6-Deoxocastasterone + Oxygen + [Reduced NADPH---hemoprotein reductase] <=> 6alpha-Hydroxycastasterone + H2O + [Oxidized NADPH---hemoprotein reductase] (R07450, EC 1.14.14.179). Catalysed by brassinosteroid 6-oxygenase: 105156751, 105177542.
8) 6alpha-Hydroxycastasterone <=> Castasterone. 6alpha-Hydroxycastasterone + Oxygen + [Reduced NADPH---hemoprotein reductase] <=> Castasterone + 2 H2O + [Oxidized NADPH---hemoprotein reductase] (R07451, EC 1.14.14.179). Catalysed by brassinosteroid 6-oxygenase: 105156751, 105177542.

## Reaction sequence 30
1) Acetyl-CoA <=> Acetoacetyl-CoA. Reaction R00238 (105167406, AACT1, 105178680, 105158640, 105165712, 105171848), as in step 28 of reaction sequence 2.
2) Acetoacetyl-CoA + Acetyl-CoA <=> (S)-3-Hydroxy-3-methylglutaryl-CoA. (S)-3-Hydroxy-3-methylglutaryl-CoA + CoA <=> Acetyl-CoA + H2O + Acetoacetyl-CoA (R01978, EC 2.3.3.10). Catalysed by hydroxymethylglutaryl-CoA synthase: 105157353, HMGS (105164158).
3) (S)-3-Hydroxy-3-methylglutaryl-CoA <=> (R)-Mevalonate. (R)-Mevalonate + CoA + 2 NADP+ <=> (S)-3-Hydroxy-3-methylglutaryl-CoA + 2 NADPH + 2 H+ (R02082, EC 1.1.1.34). Catalysed by hydroxymethylglutaryl-CoA reductase (NADPH): HMG1 (105158861), 105172989.
4) (R)-Mevalonate <=> (R)-5-Phosphomevalonate. ATP + (R)-Mevalonate <=> ADP + (R)-5-Phosphomevalonate (R02245, EC 2.7.1.36). Catalysed by mevalonate kinase: MK (105172338).
5) (R)-5-Phosphomevalonate <=> (R)-5-Diphosphomevalonate. ATP + (R)-5-Phosphomevalonate <=> ADP + (R)-5-Diphosphomevalonate (R03245, EC 2.7.4.2). Catalysed by phosphomevalonate kinase: 105159321, 105165122.
6) (R)-5-Diphosphomevalonate <=> Isopentenyl diphosphate. ATP + (R)-5-Diphosphomevalonate <=> ADP + Orthophosphate + Isopentenyl diphosphate + CO2 (R01121, EC 4.1.1.33). Catalysed by diphosphomevalonate decarboxylase: 105166541.
7) Isopentenyl diphosphate <=> Dimethylallyl diphosphate. Reaction R01123 (105161244, 105166860), as in step 8 of reaction sequence 21.

## Reaction sequence 31
1) Chorismate <=> Anthranilate. Chorismate + Ammonia <=> Anthranilate + Pyruvate + H2O (R00985, EC 4.1.3.27). Catalysed by anthranilate synthase component I: 105165172, 105167061; anthranilate synthase component II: 105156172. Alternatively: Chorismate + L-Glutamine <=> Anthranilate + Pyruvate + L-Glutamate (R00986, EC 4.1.3.27). Catalysed by anthranilate synthase component I: 105165172, 105167061; anthranilate synthase component II: 105156172.
2) Anthranilate <=> N-(5-Phospho-D-ribosyl)anthranilate. N-(5-Phospho-D-ribosyl)anthranilate + Diphosphate <=> Anthranilate + 5-Phospho-alpha-D-ribose 1-diphosphate (R01073, EC 2.4.2.18). Catalysed by anthranilate phosphoribosyltransferase: 105157236, 105177112.
3) N-(5-Phospho-D-ribosyl)anthranilate <=> 1-(2-Carboxyphenylamino)-1-deoxy-D-ribulose 5-phosphate (R03509, EC 5.3.1.24). Catalysed by phosphoribosylanthranilate isomerase: 105160894.
4) 1-(2-Carboxyphenylamino)-1-deoxy-D-ribulose 5-phosphate <=> Indoleglycerol phosphate. 1-(2-Carboxyphenylamino)-1-deoxy-D-ribulose 5-phosphate <=> Indoleglycerol phosphate + CO2 + H2O (R03508, EC 4.1.1.48). Catalysed by indole-3-glycerol phosphate synthase: 105157306.
5) Indoleglycerol phosphate <=> L-Tryptophan. L-Serine + Indoleglycerol phosphate <=> L-Tryptophan + D-Glyceraldehyde 3-phosphate + H2O (R02722, EC 4.2.1.20). Catalysed by tryptophan synthase alpha chain: 105163328, 105165323; tryptophan synthase beta chain: 105174839, 105176711.

## Reaction sequence 32
1) L-Glutamate <=> N-Acetyl-L-glutamate. Acetyl-CoA + L-Glutamate <=> CoA + N-Acetyl-L-glutamate (R00259, EC 2.3.1.1). Catalysed by glutamate N-acetyltransferase / amino-acid N-acetyltransferase: 105174420; amino-acid N-acetyltransferase: 105158587, 105177830, 105177832, 105179660.
2) N-Acetyl-L-glutamate <=> N-Acetyl-L-glutamate 5-phosphate. ATP + N-Acetyl-L-glutamate <=> ADP + N-Acetyl-L-glutamate 5-phosphate (R02649, EC 2.7.2.8). Catalysed by acetylglutamate kinase: NAGK (105178118).
3) N-Acetyl-L-glutamate 5-phosphate <=> N-Acetyl-L-glutamate 5-semialdehyde. N-Acetyl-L-glutamate 5-semialdehyde + Orthophosphate + NADP+ <=> N-Acetyl-L-glutamate 5-phosphate + NADPH + H+ (R03443, EC 1.2.1.38). Catalysed by N-acetyl-gamma-glutamyl-phosphate reductase: 105169577, 105172856.
4) N-Acetyl-L-glutamate 5-semialdehyde <=> N-Acetylornithine. N-Acetylornithine + 2-Oxoglutarate <=> N-Acetyl-L-glutamate 5-semialdehyde + L-Glutamate (R02283, EC 2.6.1.11). Catalysed by acetylornithine aminotransferase: 105158340, 105164944.
5) N-Acetylornithine <=> L-Ornithine. N-Acetylornithine + H2O <=> Acetate + L-Ornithine (R00669, EC 3.5.1.14, 3.5.1.16). Catalysed by acetylornithine deacetylase: 105155951; aminoacylase: 105159481, AQI (105172986). Alternatively: N-Acetylornithine + L-Glutamate <=> L-Ornithine + N-Acetyl-L-glutamate (R02282, EC 2.3.1.35). Catalysed by glutamate N-acetyltransferase / amino-acid N-acetyltransferase: 105174420.

## Reaction sequence 33
1) Uracil <=> 5,6-Dihydrouracil. 5,6-Dihydrouracil + NADP+ <=> Uracil + NADPH + H+ (R00978, EC 1.3.1.2). Catalysed by dihydropyrimidine dehydrogenase (NADP+): 105158186, 105166912.
2) 5,6-Dihydrouracil <=> 3-Ureidopropionate. 5,6-Dihydrouracil + H2O <=> 3-Ureidopropionate (R02269, EC 3.5.2.2). Catalysed by dihydropyrimidinase: PYD2 (105163679).
3) 3-Ureidopropionate <=> beta-Alanine. 3-Ureidopropionate + H2O <=> beta-Alanine + CO2 + Ammonia (R00905, EC 3.5.1.6). Catalysed by beta-ureidopropionase: BETA-UP (105169282).
4) New starting compound: Thymine <=> (R)-5,6-Dihydrothymine. (R)-5,6-Dihydrothymine + NADP+ <=> Thymine + NADPH + H+ (R01415, EC 1.3.1.2). Catalysed by dihydropyrimidine dehydrogenase (NADP+): 105158186, 105166912.
5) (R)-5,6-Dihydrothymine <=> (R)-3-Ureidoisobutyrate. (R)-5,6-Dihydrothymine + H2O <=> (R)-3-Ureidoisobutyrate (R03055, EC 3.5.2.2). Catalysed by dihydropyrimidinase: PYD2.
6) (R)-3-Ureidoisobutyrate <=> (R)-3-Amino-2-methylpropanoate. (R)-3-Ureidoisobutyrate + H2O <=> (R)-3-Amino-2-methylpropanoate + CO2 + Ammonia (R04666, EC 3.5.1.6). Catalysed by beta-ureidopropionase: BETA-UP.

## Reaction sequence 34
1) Acetyl-CoA + Oxaloacetate <=> Citrate. Reaction R00351 (CSY3, 105168530, 105173380), as in step 1 of reaction sequence 24.
2) Citrate <=> cis-Aconitate. Reaction R01325 (105174871, 105176689, 105178516), as in step 2 of reaction sequence 24.
3) cis-Aconitate <=> Isocitrate. Reaction R01900 (105174871, 105176689, 105178516), as in step 2 of reaction sequence 24.
4) Isocitrate <=> Glyoxylate. Isocitrate <=> Succinate + Glyoxylate (R00479, EC 4.1.3.1). Catalysed by isocitrate/methylisocitrate lyase: ICL (105178507).
5) Acetyl-CoA + Glyoxylate <=> (S)-Malate. (S)-Malate + CoA <=> Acetyl-CoA + H2O + Glyoxylate (R00472, EC 2.3.3.9). Catalysed by malate synthase: MLS (105158081).
6) (S)-Malate <=> Oxaloacetate. (S)-Malate + NAD+ <=> Oxaloacetate + NADH + H+ (R00342, EC 1.1.1.37). Catalysed by malate dehydrogenase: 105158461, 105171782, 105173327; malate dehydrogenase: 105157102, 105165433, MDH (105168789), 105169330, 105176952, 105177859.

## Reaction sequence 35
1) L-Aspartate <=> 4-Phospho-L-aspartate. Reaction R00480 (105168476, 105176227, LOC105159569, LOC105174896), as in step 1 of reaction sequence 22.
2) 4-Phospho-L-aspartate <=> L-Aspartate 4-semialdehyde. Reaction R02291 (105156186), as in step 2 of reaction sequence 22.
3) L-Aspartate 4-semialdehyde <=> L-Homoserine. L-Homoserine + NAD+ <=> L-Aspartate 4-semialdehyde + NADH + H+ (R01773, EC 1.1.1.3). Catalysed by bifunctional aspartokinase / homoserine dehydrogenase 1: LOC105159569, LOC105174896. Alternatively: L-Homoserine + NADP+ <=> L-Aspartate 4-semialdehyde + NADPH + H+ (R01775, EC 1.1.1.3). Catalysed by bifunctional aspartokinase / homoserine dehydrogenase 1: LOC105159569, LOC105174896.
4) L-Homoserine <=> O-Phospho-L-homoserine. ATP + L-Homoserine <=> ADP + O-Phospho-L-homoserine (R01771, EC 2.7.1.39). Catalysed by homoserine kinase: 105162203.
5) O-Phospho-L-homoserine <=> L-Threonine. O-Phospho-L-homoserine + H2O <=> L-Threonine + Orthophosphate (R01466, EC 4.2.3.1). Catalysed by threonine synthase: 105157786, MTO2 (105161896).

## Reaction sequence 36
1) Phosphoenolpyruvate <=> Oxaloacetate. Orthophosphate + Oxaloacetate <=> H2O + Phosphoenolpyruvate + CO2 (R00345, EC 4.1.1.31). Catalysed by phosphoenolpyruvate carboxylase: PPC4 (105156431), 105165441, PPC3 (105176938), PPC2 (105178436).
2) Oxaloacetate <=> L-Aspartate. L-Aspartate + 2-Oxoglutarate <=> Oxaloacetate + L-Glutamate (R00355, EC 2.6.1.1). Catalysed by aspartate aminotransferase, chloroplastic: ASP5 (105165023), 105167001; aspartate aminotransferase, cytoplasmic: ASP2 (105162085), ASP3 (105170896); aspartate aminotransferase, mitochondrial: ASP1 (105165617).
3) L-Aspartate <=> Oxaloacetate. Reaction R00355 (ASP5, 105167001, ASP2, ASP3, ASP1), as in step 2 of reaction sequence 36.
4) Oxaloacetate <=> (S)-Malate. Reaction R00342 (105158461, 105171782, 105173327, 105157102, 105165433, MDH, 105169330, 105176952, 105177859), as in step 6 of reaction sequence 34.
5) (S)-Malate <=> Pyruvate. (S)-Malate + NAD+ <=> Pyruvate + CO2 + NADH + H+ (R00214, EC 1.1.1.39). Catalysed by malate dehydrogenase (decarboxylating): NAD-ME2 (105172150), NAD-ME1 (105173441).
6) Pyruvate <=> L-Alanine. L-Alanine + 2-Oxoglutarate <=> Pyruvate + L-Glutamate (R00258, EC 2.6.1.2). Catalysed by alanine transaminase: ALAAT2 (105157882), 105162863; glutamate--glyoxylate aminotransferase: AOAT2, 105168292.
7) L-Alanine <=> Pyruvate. Reaction R00258 (ALAAT2, 105162863, AOAT2, 105168292), as in step 6 of reaction sequence 36.
8) Pyruvate <=> Phosphoenolpyruvate. ATP + Pyruvate + Orthophosphate <=> AMP + Phosphoenolpyruvate + Diphosphate (R00206, EC 2.7.9.1). Catalysed by pyruvate, orthophosphate dikinase: PPDK (105171467).

## Reaction sequence 37
1) UDP <=> dUDP. Reaction R02018 (RNR1, RNR2A, 105176244, 105177429), as in step 7 of reaction sequence 23.
2) dUDP <=> dUTP. Reaction R02331 (NDPK2, NDPK3, 105173245, 105179899), as in step 8 of reaction sequence 23.
3) dUTP <=> dUMP. dUTP + H2O <=> dUMP + Diphosphate (R02100, EC 3.6.1.23). Catalysed by dUTP diphosphatase: 105159237, 105166152.
4) dUMP <=> dTMP. dUMP + 5,10-Methylenetetrahydrofolate <=> Dihydrofolate + dTMP (R02101, EC 2.1.1.45). Catalysed by dihydrofolate reductase / thymidylate synthase: 105159256.
5) dTMP <=> dTDP. ATP + dTMP <=> ADP + dTDP (R02094, EC 2.7.4.9). Catalysed by dTMP kinase: ZEU1 (105176272).
6) dTDP <=> dTTP. ATP + dTDP <=> ADP + dTTP (R02093, EC 2.7.4.6). Catalysed by nucleoside-diphosphate kinase: NDPK2, NDPK3, 105173245, 105179899.

## Reaction sequence 38 (genes listed for only part of it)
1) Glycine + NAD+ <=> ADP-5-ethyl-4-methylthiazole-2-carboxylate. NAD+ + Glycine + [Protein]-L-cysteine <=> ADP-5-ethyl-4-methylthiazole-2-carboxylate + Nicotinamide + [Protein]-dehydroalanine + 3 H2O (R10685, EC 2.4.2.60). Catalysed by cysteine-dependent adenosine diphosphate thiazole synthase: LOC105167970 (105167970), LOC105175375 (105175375).
2) ADP-5-ethyl-4-methylthiazole-2-carboxylate <=> 2-(2-Carboxy-4-methylthiazol-5-yl)ethyl phosphate. Reaction R10711. No gene is listed for this step.
3) New starting compound: Aminoimidazole ribotide <=> 4-Amino-2-methyl-5-(phosphooxymethyl)pyrimidine. Aminoimidazole ribotide + S-Adenosyl-L-methionine <=> 4-Amino-2-methyl-5-(phosphooxymethyl)pyrimidine + 5'-Deoxyadenosine + L-Methionine + Formate + CO (R03472, EC 4.1.99.17). Catalysed by phosphomethylpyrimidine synthase: THIC (105156940).
4) 4-Amino-2-methyl-5-(phosphooxymethyl)pyrimidine <=> 4-Amino-5-hydroxymethyl-2-methylpyrimidine diphosphate. ATP + 4-Amino-2-methyl-5-(phosphooxymethyl)pyrimidine <=> ADP + 4-Amino-5-hydroxymethyl-2-methylpyrimidine diphosphate (R04509, EC 2.7.4.7). Catalysed by hydroxymethylpyrimidine kinase / phosphomethylpyrimidine kinase / thiamine-phosphate diphosphorylase: TH1 (105169120).
5) 4-Amino-5-hydroxymethyl-2-methylpyrimidine diphosphate + 2-(2-Carboxy-4-methylthiazol-5-yl)ethyl phosphate <=> Thiamin monophosphate. 4-Amino-5-hydroxymethyl-2-methylpyrimidine diphosphate + 2-(2-Carboxy-4-methylthiazol-5-yl)ethyl phosphate <=> Thiamin monophosphate + Diphosphate + CO2 (R10712, EC 2.5.1.3). Catalysed by hydroxymethylpyrimidine kinase / phosphomethylpyrimidine kinase / thiamine-phosphate diphosphorylase: TH1.
6) Thiamin monophosphate <=> Thiamine. Thiamin monophosphate + H2O <=> Thiamine + Orthophosphate (R02135, EC 3.1.3.100). Catalysed by ribosome biogenesis GTPase / thiamine phosphate phosphatase: EMB1688 (105177379); thiamine phosphate phosphatase / amino-HMP aminohydrolase: 105161159, 110011234.
7) Thiamine <=> Thiamin diphosphate. ATP + Thiamine <=> AMP + Thiamin diphosphate (R00619, EC 2.7.6.2). Catalysed by thiamine pyrophosphokinase: TPK1 (105163143).

## Reaction sequence 39
1) IMP <=> Xanthosine 5'-phosphate. IMP + NAD+ + H2O <=> Xanthosine 5'-phosphate + NADH + H+ (R01130, EC 1.1.1.205). Catalysed by IMP dehydrogenase: 105175112.
2) Xanthosine 5'-phosphate <=> GMP. ATP + Xanthosine 5'-phosphate + Ammonia <=> AMP + Diphosphate + GMP (R01230, EC 6.3.5.2). Catalysed by GMP synthase (glutamine-hydrolysing): 105164083. Alternatively: ATP + Xanthosine 5'-phosphate + L-Glutamine + H2O <=> AMP + Diphosphate + GMP + L-Glutamate (R01231, EC 6.3.5.2). Catalysed by GMP synthase (glutamine-hydrolysing): 105164083.
3) GMP <=> GDP. ATP + GMP <=> ADP + GDP (R00332, EC 2.7.4.8). Catalysed by guanylate kinase: 105156946, 105159741, 105162536, 105171409.
4) GDP <=> GTP. ATP + GDP <=> ADP + GTP (R00330, EC 2.7.4.6). Catalysed by nucleoside-diphosphate kinase: NDPK2, NDPK3, 105173245, 105179899.

## Reaction sequence 40
1) UMP <=> UDP. ATP + UMP <=> ADP + UDP (R00158, EC 2.7.4.14, 2.7.4.22). Catalysed by uridylate kinase: 105178109; UMP-CMP kinase: 105160583, 105167269, 105173438.
2) UDP <=> UTP. ATP + UDP <=> ADP + UTP (R00156, EC 2.7.4.6). Catalysed by nucleoside-diphosphate kinase: NDPK2, NDPK3, 105173245, 105179899.
3) UTP <=> CTP. ATP + UTP + Ammonia <=> ADP + Orthophosphate + CTP (R00571, EC 6.3.4.2). Catalysed by CTP synthase: 105163070, 105175925. Alternatively: ATP + UTP + L-Glutamine + H2O <=> ADP + Orthophosphate + CTP + L-Glutamate (R00573, EC 6.3.4.2). Catalysed by CTP synthase: 105163070, 105175925.
4) CTP <=> CDP. ATP + CDP <=> ADP + CTP (R00570, EC 2.7.4.6). Catalysed by nucleoside-diphosphate kinase: NDPK2, NDPK3, 105173245, 105179899.

## Reaction sequence 41
1) L-Phenylalanine <=> trans-Cinnamate. Reaction R00697 (105161317, 105161378, 105174307), as in step 1 of reaction sequence 7.
2) trans-Cinnamate <=> 4-Coumarate. Reaction R02253 (105163854, 105170463, 105170464, 105170465, 105170466, 105170468, 110011256), as in step 2 of reaction sequence 7.
3) 4-Coumarate <=> p-Coumaroyl-CoA. Reaction R01616 (105155681, 105158263, 105165431, 4CL3, 105166964, 105168386, 105168716, 105168813, 105170261, 105172728, 105176269, ACOS5), as in step 4 of reaction sequence 7.
4) p-Coumaroyl-CoA <=> Naringenin chalcone. p-Coumaroyl-CoA + 3 Malonyl-CoA <=> Naringenin chalcone + 4 CoA + 3 CO2 (R01613, EC 2.3.1.74). Catalysed by chalcone synthase: 105157017, 105171852, 105171853, 105171854.
5) Naringenin chalcone <=> Naringenin. Naringenin <=> Naringenin chalcone (R02446, EC 5.5.1.6). Catalysed by chalcone isomerase: 105163171, 105166979, 105166981.

## Reaction sequence 42
1) L-Tyrosine <=> 3-(4-Hydroxyphenyl)pyruvate. L-Tyrosine + 2-Oxoglutarate <=> 3-(4-Hydroxyphenyl)pyruvate + L-Glutamate (R00734, EC 2.6.1.1, 2.6.1.5, 2.6.1.9). Catalysed by aspartate aminotransferase, chloroplastic: ASP5, 105167001; tyrosine aminotransferase: TAT7, 105178558; histidinol-phosphate aminotransferase: LOC105156577, LOC105168185; aspartate aminotransferase, cytoplasmic: ASP2, ASP3; aspartate aminotransferase, mitochondrial: ASP1; bifunctional aspartate aminotransferase and glutamate/aspartate-prephenate aminotransferase: AAT (105171137).
2) 3-(4-Hydroxyphenyl)pyruvate <=> Homogentisate. 3-(4-Hydroxyphenyl)pyruvate + Oxygen <=> Homogentisate + CO2 (R02521, EC 1.13.11.27). Catalysed by 4-hydroxyphenylpyruvate dioxygenase: PDS1 (105178724).
3) Homogentisate <=> 4-Maleylacetoacetate. Homogentisate + Oxygen <=> 4-Maleylacetoacetate (R02519, EC 1.13.11.5). Catalysed by homogentisate 1,2-dioxygenase: HGO (105165422).
4) 4-Maleylacetoacetate <=> 4-Fumarylacetoacetate (R03181, EC 5.2.1.2). Catalysed by maleylacetoacetate isomerase: 105172485, 105173230, 105173232.
5) 4-Fumarylacetoacetate <=> Acetoacetate + Fumarate. Acetoacetate + Fumarate <=> 4-Fumarylacetoacetate + H2O (R01364, EC 3.7.1.2). Catalysed by fumarylacetoacetase: 105175276.

## Reaction sequence 43
1) L-Aspartate <=> Iminoaspartate. L-Aspartate + Oxygen <=> Iminoaspartate + Hydrogen peroxide (R00481, EC 1.4.3.16). Catalysed by L-aspartate oxidase: AO (105177134).
2) Iminoaspartate <=> Quinolinate. Quinolinate + 2 H2O + Orthophosphate <=> Iminoaspartate + Glycerone phosphate (R04292, EC 2.5.1.72). Catalysed by quinolinate synthase: QS (105157297).
3) Quinolinate <=> Nicotinate D-ribonucleotide. Nicotinate D-ribonucleotide + Diphosphate + CO2 <=> Quinolinate + 5-Phospho-alpha-D-ribose 1-diphosphate (R03348, EC 2.4.2.19). Catalysed by nicotinate-nucleotide pyrophosphorylase (carboxylating): QPT (105160120).
4) Nicotinate D-ribonucleotide <=> Deamino-NAD+. ATP + Nicotinate D-ribonucleotide <=> Diphosphate + Deamino-NAD+ (R03005, EC 2.7.7.1, 2.7.7.18). Catalysed by nicotinamide mononucleotide adenylyltransferase: 105160353.
5) Deamino-NAD+ <=> NAD+. ATP + Deamino-NAD+ + L-Glutamine + H2O <=> AMP + Diphosphate + NAD+ + L-Glutamate (R00257, EC 6.3.5.1). Catalysed by NAD+ synthase (glutamine-hydrolysing): LOC105156028 (105156028), LOC105156295 (105156295).

## Reaction sequence 44
1) Pantothenate <=> D-4'-Phosphopantothenate. ATP + Pantothenate <=> ADP + D-4'-Phosphopantothenate (R03018, EC 2.7.1.33). Catalysed by type II pantothenate kinase: 105156610, 105168265.
2) D-4'-Phosphopantothenate <=> (R)-4'-Phosphopantothenoyl-L-cysteine. ATP + D-4'-Phosphopantothenate + L-Cysteine <=> AMP + Diphosphate + (R)-4'-Phosphopantothenoyl-L-cysteine (R04230, EC 6.3.2.51). Catalysed by phosphopantothenate---cysteine ligase (ATP): 105165946.
3) (R)-4'-Phosphopantothenoyl-L-cysteine <=> Pantetheine 4'-phosphate. (R)-4'-Phosphopantothenoyl-L-cysteine <=> Pantetheine 4'-phosphate + CO2 (R03269, EC 4.1.1.36). Catalysed by phosphopantothenoylcysteine decarboxylase: 105163795, 105163969, 105176139, 105178673.
4) Pantetheine 4'-phosphate <=> Dephospho-CoA. ATP + Pantetheine 4'-phosphate <=> Diphosphate + Dephospho-CoA (R03035, EC 2.7.7.3). Catalysed by pantetheine-phosphate adenylyltransferase: COAD (105178362).
5) Dephospho-CoA <=> CoA. ATP + Dephospho-CoA <=> ADP + CoA (R00130, EC 2.7.1.24). Catalysed by dephospho-CoA kinase: ATCOAE (105163156).

## Reaction sequence 45
1) Pimeloyl-[acyl-carrier protein] <=> 8-Amino-7-oxononanoate. Pimeloyl-[acyl-carrier protein] + L-Alanine <=> 8-Amino-7-oxononanoate + Acyl-carrier protein + CO2 (R10124, EC 2.3.1.47). Catalysed by 8-amino-7-oxononanoate synthase: BIOF (105160626).
2) New starting compound: Pimeloyl-CoA <=> 8-Amino-7-oxononanoate. Pimeloyl-CoA + L-Alanine <=> 8-Amino-7-oxononanoate + CoA + CO2 (R03210, EC 2.3.1.47). Catalysed by 8-amino-7-oxononanoate synthase: BIOF.
3) 8-Amino-7-oxononanoate <=> 7,8-Diaminononanoate. S-Adenosyl-L-methionine + 8-Amino-7-oxononanoate <=> S-Adenosyl-4-methylthio-2-oxobutanoate + 7,8-Diaminononanoate (R03231, EC 2.6.1.62). Catalysed by bifunctional dethiobiotin synthetase / spermidine---8-amino-7-oxononanoate transaminase: BIO1 (105155673).
4) 7,8-Diaminononanoate <=> Dethiobiotin. ATP + 7,8-Diaminononanoate + CO2 <=> ADP + Orthophosphate + Dethiobiotin (R03182, EC 6.3.3.3). Catalysed by bifunctional dethiobiotin synthetase / spermidine---8-amino-7-oxononanoate transaminase: BIO1.
5) Dethiobiotin <=> Biotin. Dethiobiotin + Sulfur donor + 2 S-Adenosyl-L-methionine + 2 e- + 2 H+ <=> Biotin + 2 L-Methionine + 2 5'-Deoxyadenosine (R01078, EC 2.8.1.6). Catalysed by biotin synthase: BIO2 (105158792).

## Reaction sequence 46
1) (Glc)3 (GlcNAc)2 (Man)9 (Asn)1 <=> (Glc)2 (GlcNAc)2 (Man)9 (Asn)1. H2O + G00009 <=> beta-D-Glucose + G00171 (R05979, EC 3.2.1.106). Catalysed by mannosyl-oligosaccharide glucosidase: GCS1 (105168395).
2) (Glc)2 (GlcNAc)2 (Man)9 (Asn)1 <=> (Glc)1 (GlcNAc)2 (Man)9 (Asn)1. H2O + G00171 <=> D-Glucose + G00010 (R05980, EC 3.2.1.207). Catalysed by mannosyl-oligosaccharide alpha-1,3-glucosidase: RSW3 (105178034).
3) (Glc)1 (GlcNAc)2 (Man)9 (Asn)1 <=> (GlcNAc)2 (Man)9 (Asn)1. H2O + G00010 <=> D-Glucose + G00011 (R05981, EC 3.2.1.207). Catalysed by mannosyl-oligosaccharide alpha-1,3-glucosidase: RSW3.
4) (GlcNAc)2 (Man)9 (Asn)1 <=> (GlcNAc)2 (Man)8 (Asn)1. H2O + G00011 <=> D-Mannose + G10694 (R06722, EC 3.2.1.209). Catalysed by endoplasmic reticulum Man9GlcNAc2 1,2-alpha-mannosidase: MNS3 (105175706).
5) (GlcNAc)2 (Man)8 (Asn)1 <=> (GlcNAc)2 (Man)5 (Asn)1. G10694 + 3 H2O <=> G00012 + 3 D-Mannose (R12479, EC 3.2.1.113). Catalysed by mannosyl-oligosaccharide alpha-1,2-mannosidase: MNS1 (105157913).

## Reaction sequence 47
1) D-Glucose 1-phosphate <=> UDP-glucose. UTP + D-Glucose 1-phosphate <=> Diphosphate + UDP-glucose (R00289, EC 2.7.7.64, 2.7.7.9). Catalysed by UTP--glucose-1-phosphate uridylyltransferase: 105168361, 105179334; UDP-sugar pyrophosphorylase: USP (105180105); UTP---glucose-1-phosphate uridylyltransferase: UGP3 (105167026).
2) UDP-glucose <=> Amylose. UDP-glucose + Amylose <=> UDP + Amylose (R00292, EC 2.4.1.242). Catalysed by granule-bound starch synthase: GBSS1 (105164411).
3) From the substrate of step 1: D-Glucose 1-phosphate <=> ADP-glucose. ATP + D-Glucose 1-phosphate <=> Diphosphate + ADP-glucose (R00948, EC 2.7.7.27). Catalysed by glucose-1-phosphate adenylyltransferase: APS2 (105159017), 105159253, ADG1 (105165538), 105166289, 105168073, 105169655, APL1 (105171375), 105175204.
4) ADP-glucose <=> Amylose. ADP-glucose + Amylose <=> ADP + Amylose (R02421, EC 2.4.1.21, 2.4.1.242). Catalysed by starch synthase: SS1 (105155184), 105160337, 105173754, SS3 (105175341), SS4 (105175683), SS2 (105177257), 105177863; granule-bound starch synthase: GBSS1.
5) Amylose <=> Starch (R02110, EC 2.4.1.18). Catalysed by 1,4-alpha-glucan branching enzyme: SBE2.2 (105174106), EMB2729 (105176675), 105178693.

## Reaction sequence 48
1) GTP <=> (8S)-3',8-Cyclo-7,8-dihydroguanosine 5'-triphosphate. GTP + S-Adenosyl-L-methionine + Reduced acceptor <=> (8S)-3',8-Cyclo-7,8-dihydroguanosine 5'-triphosphate + 5'-Deoxyadenosine + L-Methionine + Acceptor (R09394, EC 4.1.99.22). Catalysed by GTP 3',8-cyclase: CNX2 (105168520).
2) (8S)-3',8-Cyclo-7,8-dihydroguanosine 5'-triphosphate <=> Precursor Z. (8S)-3',8-Cyclo-7,8-dihydroguanosine 5'-triphosphate + H2O <=> Precursor Z + Diphosphate (R11372, EC 4.6.1.17). Catalysed by cyclic pyranopterin monophosphate synthase: CNX3 (105173730).
3) Precursor Z <=> Molybdopterin. Precursor Z + 2 Thiocarboxy-[sulfur-carrier protein] <=> Molybdopterin + 2 Sulfur-carrier protein (R09395, EC 2.8.1.12). Catalysed by molybdopterin synthase catalytic subunit: 105170980.
4) Molybdopterin <=> Adenylated molybdopterin. ATP + Molybdopterin <=> Diphosphate + Adenylated molybdopterin (R09726, EC 2.7.7.75). Catalysed by gephyrin: B73 (105170977).
5) Adenylated molybdopterin <=> Molybdoenzyme molybdenum cofactor. Adenylated molybdopterin + Molybdate <=> Molybdoenzyme molybdenum cofactor + AMP + H2O (R09735, EC 2.10.1.1). Catalysed by gephyrin: B73.

## Reaction sequence 49
1) IMP <=> N6-(1,2-Dicarboxyethyl)-AMP. GTP + IMP + L-Aspartate <=> GDP + Orthophosphate + N6-(1,2-Dicarboxyethyl)-AMP (R01135, EC 6.3.4.4). Catalysed by adenylosuccinate synthase: ADSS (105159732), 105162531.
2) N6-(1,2-Dicarboxyethyl)-AMP <=> AMP. N6-(1,2-Dicarboxyethyl)-AMP <=> Fumarate + AMP (R01083, EC 4.3.2.2). Catalysed by adenylosuccinate lyase: 105157395.
3) AMP <=> ADP. ATP + AMP <=> 2 ADP (R00127, EC 2.7.4.3). Catalysed by adenylate kinase: 105161128, 105161416, 105162281, 105166265, 105174371, AMK2 (105175811), 105177411; adenylate kinase: AAK6 (105170329).
4) ADP <=> ATP. ATP + NDP <=> ADP + Nucleoside triphosphate (R00331, EC 2.7.4.6). Catalysed by nucleoside-diphosphate kinase: NDPK2, NDPK3, 105173245, 105179899.

## Reaction sequence 50
1) 9'-cis-Neoxanthin <=> Xanthoxin. 9'-cis-Neoxanthin + Oxygen <=> Xanthoxin + C25-Allenic-apo-aldehyde (R06952, EC 1.13.11.51). Catalysed by 9-cis-epoxycarotenoid dioxygenase: 105155486, 105155487, 105155499, 105156900, 105161870, 105165104, NCED3 (105165510), 105172767, NCED2 (105175729), 105176883.
2) New starting compound: 9-cis-Violaxanthin <=> Xanthoxin. 9-cis-Violaxanthin + Oxygen <=> Xanthoxin + C25-Epoxy-apo-aldehyde (R06953, EC 1.13.11.51). Catalysed by 9-cis-epoxycarotenoid dioxygenase: 105155486, 105155487, 105155499, 105156900, 105161870, 105165104, NCED3, 105172767, NCED2, 105176883.
3) Xanthoxin <=> Abscisic aldehyde. Xanthoxin + NAD+ <=> Abscisic aldehyde + NADH + H+ (R06954, EC 1.1.1.288). Catalysed by xanthoxin dehydrogenase: ABA2 (105172159).
4) Abscisic aldehyde <=> Abscisate. Abscisic aldehyde + H2O + Oxygen <=> Abscisate + Hydrogen peroxide (R06957, EC 1.2.3.14). Catalysed by abscisic-aldehyde oxidase: 105163763, 105170960.

## Reaction sequence 51 (genes listed for only part of it)
1) Palmitoyl-CoA <=> 3-Dehydrosphinganine. Palmitoyl-CoA + L-Serine <=> 3-Dehydrosphinganine + CoA + CO2 (R01281, EC 2.3.1.50). Catalysed by serine palmitoyltransferase: 105158175, 105165910, LCB1 (105169252).
2) 3-Dehydrosphinganine <=> Sphinganine. Sphinganine + NADP+ <=> 3-Dehydrosphinganine + NADPH + H+ (R02978, EC 1.1.1.102). Catalysed by 3-dehydrosphinganine reductase: TSC10B (105171378), 105171398.
3) Sphinganine <=> Dihydroceramide. Reaction R06517. No gene is listed for this step.
4) Dihydroceramide <=> N-Acylsphingosine. Dihydroceramide + 2 Ferrocytochrome b5 + Oxygen + 2 H+ <=> N-Acylsphingosine + 2 Ferricytochrome b5 + 2 H2O (R06519, EC 1.14.19.17). Catalysed by sphingolipid 4-desaturase/C4-monooxygenase: 105167910, 105175640.
5) N-Acylsphingosine <=> Sphingosine. N-Acylsphingosine + H2O <=> Fatty acid + Sphingosine (R01494, EC 3.5.1.23). Catalysed by neutral ceramidase: 105164019, 105177991.

## Reaction sequence 52
1) Phosphoenolpyruvate <=> Oxaloacetate. Reaction R00345 (PPC4, 105165441, PPC3, PPC2), as in step 1 of reaction sequence 36.
2) Oxaloacetate <=> (S)-Malate. (S)-Malate + NADP+ <=> Oxaloacetate + NADPH + H+ (R00343, EC 1.1.1.82). Catalysed by malate dehydrogenase (NADP+): 105179602.
3) (S)-Malate <=> Pyruvate + CO2. (S)-Malate + NADP+ <=> Pyruvate + CO2 + NADPH + H+ (R00216, EC 1.1.1.40). Catalysed by malate dehydrogenase (oxaloacetate-decarboxylating)(NADP+): 105162050, 105163711, 105164167, 105164723, 105172655, 105173548, 110011221.
4) Pyruvate <=> Phosphoenolpyruvate. Reaction R00206 (PPDK), as in step 8 of reaction sequence 36.

## Reaction sequence 53
1) Glycine + Lipoylprotein <=> [Protein]-S8-aminomethyldihydrolipoyllysine + CO2 (R03425, EC 1.4.4.2). Catalysed by glycine cleavage system P protein (glycine dehydrogenase): 105164671, 105176668.
2) [Protein]-S8-aminomethyldihydrolipoyllysine + Tetrahydrofolate <=> Dihydrolipoylprotein + 5,10-Methylenetetrahydrofolate + Ammonia (R04125, EC 2.1.2.10). Catalysed by glycine cleavage system T protein (aminomethyltransferase): LOC105167993, LOC105175331.
3) Dihydrolipoylprotein <=> Lipoylprotein. Dihydrolipoylprotein + NAD+ <=> Lipoylprotein + NADH + H+ (R03815, EC 1.8.1.4). Catalysed by dihydrolipoyl dehydrogenase: 105156821, 105172423, 105178852, 105178905.
4) From the substrate of step 2: Glycine + Tetrahydrofolate <=> Ammonia + 5,10-Methylenetetrahydrofolate. Reaction R01221 (105164671, 105176668, 105156821, 105172423, 105178852, 105178905, LOC105167993, LOC105175331, 105157265, 105175878), as in step 10 of reaction sequence 13.

## Reaction sequence 54
1) 3-Methyl-2-oxobutanoic acid + Acetyl-CoA <=> alpha-Isopropylmalate. alpha-Isopropylmalate + CoA <=> Acetyl-CoA + 3-Methyl-2-oxobutanoic acid + H2O (R01213, EC 2.3.3.13). Catalysed by 2-isopropylmalate synthase: 105158757, 105166490.
2) alpha-Isopropylmalate => (2R,3S)-3-Isopropylmalate. alpha-Isopropylmalate <=> 2-Isopropylmaleate + H2O (R03968, EC 4.2.1.33). Catalysed by 3-isopropylmalate/(R)-2-methylmalate dehydratase large subunit: 105158613, 105171812; 3-isopropylmalate/(R)-2-methylmalate dehydratase small subunit: 105164373. Then: (2R,3S)-3-Isopropylmalate <=> 2-Isopropylmaleate + H2O (R04001, EC 4.2.1.33). Catalysed by 3-isopropylmalate/(R)-2-methylmalate dehydratase large subunit: 105158613, 105171812; 3-isopropylmalate/(R)-2-methylmalate dehydratase small subunit: 105164373.

Name of this pathway: Metabolic pathways - Sesamum indicum (sesame)
KEGG pathway sind01100
